# Metabolic pathways - Liolophura japonica (common chiton) (part 9 of 9)
KEGG pathway ljp01100
Organism: Liolophura japonica (common chiton) (Eukaryotes > Animals > other Protostomes > Mollusks)
Projected from a reference pathway through KEGG orthologs, so not all of it need apply to this organism.
Only part of this genome's gene assignments is listed here.

## Further reactions
- Hydrogen selenide <=> Selenophosphoric acid. ATP + Hydrogen selenide + H2O <=> AMP + Selenophosphoric acid + Orthophosphate (R03595, EC 2.7.9.3). Catalysed by selenide, water dikinase: 135470440.
- Selenophosphoric acid <=> L-Selenocysteinyl-tRNA(Sec). O-Phosphoseryl-tRNA(Sec) + Selenophosphoric acid + H2O <=> L-Selenocysteinyl-tRNA(Sec) + 2 Orthophosphate (R08224, EC 2.9.1.2). Catalysed by O-phospho-L-seryl-tRNASec:L-selenocysteinyl-tRNA synthase: 135468216.
- Linoleate <=> Phosphatidylcholine. Phosphatidylcholine + H2O <=> 1-Acyl-sn-glycero-3-phosphocholine + Linoleate (R07064, EC 3.1.1.4). Catalysed by secretory phospholipase A2: 135469497, 135475083; phospholipase B1, membrane-associated: 135467781; cytosolic phospholipase A2: 135479159, 135479842, 135479845, 135479848; calcium-independent phospholipase A2: 135467262; HRAS-like suppressor 3: 135464150.
- Glutaminyl-tRNA <=> L-Glutamine. ATP + L-Glutamine + tRNA(Gln) <=> AMP + Diphosphate + Glutaminyl-tRNA (R03652, EC 6.1.1.18). Catalysed by glutaminyl-tRNA synthetase: 135470938.
- Tryparedoxin <=> Tryparedoxin disulfide. 2'-Deoxyribonucleoside diphosphate + Tryparedoxin disulfide + H2O <=> Ribonucleoside diphosphate + Tryparedoxin (R08363, EC 1.17.4.1). Catalysed by ribonucleoside-diphosphate reductase subunit M1: 135472138; ribonucleoside-diphosphate reductase subunit M2: 135470491.
- Protein lysine <=> Protein N6-methyl-L-lysine. Protein lysine + S-Adenosyl-L-methionine <=> Protein N6-methyl-L-lysine + S-Adenosyl-L-homocysteine (R03875, EC 2.1.1.354, 2.1.1.355, 2.1.1.356, 2.1.1.357, 2.1.1.360, 2.1.1.361, 2.1.1.367, 2.1.1.60). Catalysed by [histone H3]-lysine9 N-methyltransferase (ecotropic virus integration site 1 protein): 135475041; [histone H3]-lysine9 N-trimethyltransferase SUV39H: 135470129; [histone H3]-lysine9 N-trimethyltransferase EHMT: 135480086; [histone H3]-lysine36 N-dimethyltransferase NSD2: 135469382; [histone H3]-lysine79 N-trimethyltransferase: 135470635; [histone H4]-lysine20 N-methyltransferase SETD8: 135476862; [histone H3]-lysine27 N-trimethyltransferase EZH2: 135464656; calmodulin-lysine N-methyltransferase: 135467436; [histone H3]-lysine4 N-trimethyltransferase PRDM7/9: 135462526.
- Protein N6-methyl-L-lysine <=> Protein N6,N6-dimethyl-L-lysine. S-Adenosyl-L-methionine + Protein N6-methyl-L-lysine <=> S-Adenosyl-L-homocysteine + Protein N6,N6-dimethyl-L-lysine (R04866, EC 2.1.1.354, 2.1.1.355, 2.1.1.356, 2.1.1.357, 2.1.1.360, 2.1.1.362, 2.1.1.60). Catalysed by [histone H3]-lysine9 N-trimethyltransferase SUV39H: 135470129; [histone H3]-lysine9 N-trimethyltransferase EHMT: 135480086; [histone H3]-lysine36 N-dimethyltransferase NSD2: 135469382; [histone H3]-lysine79 N-trimethyltransferase: 135470635; [histone H4]-N-methyl-L-lysine20 N-methyltransferase: 135466590; [histone H3]-lysine27 N-trimethyltransferase EZH2: 135464656; calmodulin-lysine N-methyltransferase: 135467436; [histone H3]-lysine4 N-trimethyltransferase PRDM7/9: 135462526.
- Protein N6,N6-dimethyl-L-lysine <=> Protein N6,N6,N6-trimethyl-L-lysine. S-Adenosyl-L-methionine + Protein N6,N6-dimethyl-L-lysine <=> S-Adenosyl-L-homocysteine + Protein N6,N6,N6-trimethyl-L-lysine (R04867, EC 2.1.1.354, 2.1.1.355, 2.1.1.356, 2.1.1.360, 2.1.1.366, 2.1.1.60). Catalysed by [histone H3]-lysine9 N-trimethyltransferase SUV39H: 135470129; [histone H3]-lysine9 N-trimethyltransferase EHMT: 135480086; [histone H3]-N6,N6-dimethyl-lysine9 N-methyltransferase: 135469398; [histone H3]-lysine36 N-dimethyltransferase NSD2: 135469382; [histone H3]-lysine79 N-trimethyltransferase: 135470635; [histone H3]-lysine27 N-trimethyltransferase EZH2: 135464656; calmodulin-lysine N-methyltransferase: 135467436; [histone H3]-lysine4 N-trimethyltransferase PRDM7/9: 135462526.
- Glutaminyl-tRNA <=> L-Glutamyl-tRNA(Gln). Glutaminyl-tRNA + L-Glutamate + Orthophosphate + ADP <=> L-Glutamyl-tRNA(Gln) + L-Glutamine + ATP + H2O (R03905, EC 6.3.5.7). Catalysed by aspartyl-tRNA(Asn)/glutamyl-tRNA(Gln) amidotransferase subunit B: 135471606; aspartyl-tRNA(Asn)/glutamyl-tRNA(Gln) amidotransferase subunit C: 135476843.
- 3-Hydroxyisovaleryl-CoA <=> 3-Methylcrotonyl-CoA. 3-Hydroxyisovaleryl-CoA <=> 3-Methylcrotonyl-CoA + H2O (R04137, EC 4.2.1.17). Catalysed by enoyl-CoA hydratase: 135466780; enoyl-CoA hydratase / 3-hydroxyacyl-CoA dehydrogenase / 3,2-trans-enoyl-CoA isomerase: 135478050; enoyl-CoA hydratase / long-chain 3-hydroxyacyl-CoA dehydrogenase: 135481232.
- 2-Acyl-1-alkyl-sn-glycero-3-phosphate <=> 1-Alkyl-2-acylglycerol. 2-Acyl-1-alkyl-sn-glycero-3-phosphate + H2O <=> 1-Alkyl-2-acylglycerol + Orthophosphate (R04162, EC 3.1.3.4). Catalysed by phospholipid phosphatase: 135470065.
- Globoside <=> alpha-D-Galactosyl-(1->4)-beta-D-galactosyl-(1->4)-beta-D-glucosyl-(1<->1)-ceramide. alpha-D-Galactosyl-(1->4)-beta-D-galactosyl-(1->4)-beta-D-glucosyl-(1<->1)-ceramide + N-Acetyl-D-galactosamine <=> Globoside + H2O (R04184, EC 3.2.1.52). Catalysed by hexosaminidase: 135468336.
- (2S,3S)-3-Hydroxy-2-methylbutanoyl-CoA <=> 2-Methylacetoacetyl-CoA. (2S,3S)-3-Hydroxy-2-methylbutanoyl-CoA + NAD+ <=> 2-Methylacetoacetyl-CoA + NADH + H+ (R04203, EC 1.1.1.178, 1.1.1.35). Catalysed by 3-hydroxyacyl-CoA dehydrogenase: 135461306; enoyl-CoA hydratase / 3-hydroxyacyl-CoA dehydrogenase / 3,2-trans-enoyl-CoA isomerase: 135478050; 3-hydroxyacyl-CoA dehydrogenase / 3-hydroxy-2-methylbutyryl-CoA dehydrogenase: 135471157.
- (2S,3S)-3-Hydroxy-2-methylbutanoyl-CoA <=> 2-Methylbut-2-enoyl-CoA. (2S,3S)-3-Hydroxy-2-methylbutanoyl-CoA <=> 2-Methylbut-2-enoyl-CoA + H2O (R04204, EC 4.2.1.17). Catalysed by enoyl-CoA hydratase: 135466780; enoyl-CoA hydratase / 3-hydroxyacyl-CoA dehydrogenase / 3,2-trans-enoyl-CoA isomerase: 135478050; enoyl-CoA hydratase / long-chain 3-hydroxyacyl-CoA dehydrogenase: 135481232.
- 2-Methylbut-2-enoyl-CoA <=> (S)-2-Methylbutanoyl-CoA. (S)-2-Methylbutanoyl-CoA + Acceptor <=> 2-Methylbut-2-enoyl-CoA + Reduced acceptor (R03172, EC 1.3.8.1, 1.3.8.5, 1.3.8.7). Catalysed by butyryl-CoA dehydrogenase: 135479292; acyl-CoA dehydrogenase: 135480230; short-chain 2-methylacyl-CoA dehydrogenase: 135466728.
- 2-Aminoethylphosphonate <=> CMP-2-aminoethylphosphonate. CTP + 2-Aminoethylphosphonate <=> Diphosphate + CMP-2-aminoethylphosphonate (R04247, EC 2.7.7.14). Catalysed by ethanolamine-phosphate cytidylyltransferase: 135466394.
- CMP-2-aminoethylphosphonate <=> Diacylglyceryl-2-aminoethylphosphonate. CMP-2-aminoethylphosphonate + 1,2-Diacyl-sn-glycerol <=> CMP + Diacylglyceryl-2-aminoethylphosphonate (R04920, EC 2.7.8.1). Catalysed by ethanolaminephosphotransferase: 135470471; choline/ethanolamine phosphotransferase: 135466651.
- trans-3-Hydroxy-L-proline <=> 1-Pyrroline-2-carboxylate. trans-3-Hydroxy-L-proline <=> 1-Pyrroline-2-carboxylate + H2O (R04374, EC 4.2.1.77). Catalysed by trans-L-3-hydroxyproline dehydratase: 135466580.
- O-1-Alk-1-enyl-2-acyl-sn-glycero-3-phosphoethanolamine <=> 1-Alkyl-2-acylglycerophosphoethanolamine. 1-Alkyl-2-acylglycerophosphoethanolamine + 2 Ferrocytochrome b5 + Oxygen + 2 H+ <=> O-1-Alk-1-enyl-2-acyl-sn-glycero-3-phosphoethanolamine + 2 Ferricytochrome b5 + 2 H2O (R04571, EC 1.14.19.77). Catalysed by plasmanylethanolamine desaturase: 135474700.
- O-1-Alk-1-enyl-2-acyl-sn-glycero-3-phosphoethanolamine <=> 1-Alkenyl-2-acylglycerol. O-1-Alk-1-enyl-2-acyl-sn-glycero-3-phosphoethanolamine + CMP <=> 1-Alkenyl-2-acylglycerol + CDP-ethanolamine (R07384, EC 2.7.8.1). Catalysed by ethanolaminephosphotransferase: 135470471; choline/ethanolamine phosphotransferase: 135466651.
- O-1-Alk-1-enyl-2-acyl-sn-glycero-3-phosphoethanolamine <=> 2-Acyl-1-(1-alkenyl)-sn-glycero-3-phosphate. O-1-Alk-1-enyl-2-acyl-sn-glycero-3-phosphoethanolamine + H2O <=> 2-Acyl-1-(1-alkenyl)-sn-glycero-3-phosphate + Ethanolamine (R07385, EC 3.1.4.4). Catalysed by phospholipase D1/2: 135461413; phospholipase D3/4: 135466430.
- Phosphatidylinositol-3,4,5-trisphosphate <=> 1-Phosphatidyl-D-myo-inositol 4,5-bisphosphate. Phosphatidylinositol-3,4,5-trisphosphate + H2O <=> 1-Phosphatidyl-D-myo-inositol 4,5-bisphosphate + Orthophosphate (R04513, EC 3.1.3.67). Catalysed by phosphatidylinositol-3,4,5-trisphosphate 3-phosphatase and dual-specificity protein phosphatase PTEN: 135466841.
- Phosphatidylinositol-3,4,5-trisphosphate <=> 1-Phosphatidyl-D-myo-inositol 4,5-bisphosphate. ATP + 1-Phosphatidyl-D-myo-inositol 4,5-bisphosphate <=> ADP + Phosphatidylinositol-3,4,5-trisphosphate (R04545, EC 2.7.1.153). Catalysed by phosphatidylinositol-4,5-bisphosphate 3-kinase catalytic subunit alpha/beta/delta: 135474665.
- D-Galactosyl-N-acetyl-D-galactosaminyl-(N-acetylneuraminyl)-D-galactosyl-D-glucosylceramide <=> N-Acetyl-D-galactosaminyl-(N-acetylneuraminyl)-D-galactosyl-D-glucosylceramide. D-Galactosyl-N-acetyl-D-galactosaminyl-(N-acetylneuraminyl)-D-galactosyl-D-glucosylceramide + H2O <=> N-Acetyl-D-galactosaminyl-(N-acetylneuraminyl)-D-galactosyl-D-glucosylceramide + D-Galactose (R04633, EC 3.2.1.23). Catalysed by beta-galactosidase: 135477582.
- N-Acetyl-D-galactosaminyl-(N-acetylneuraminyl)-D-galactosyl-D-glucosylceramide <=> GM3. N-Acetyl-D-galactosaminyl-(N-acetylneuraminyl)-D-galactosyl-D-glucosylceramide + H2O <=> GM3 + N-Acetyl-D-galactosamine (R04586, EC 3.2.1.52). Catalysed by hexosaminidase: 135468336.
- 5-Hydroxyindoleacetaldehyde <=> 5-Hydroxyindoleacetate. 5-Hydroxyindoleacetaldehyde + NAD+ + H2O <=> 5-Hydroxyindoleacetate + H+ + NADH (R04903, EC 1.2.1.3). Catalysed by aldehyde dehydrogenase (NAD+): 135474056, 135479610, 135480252; aldehyde dehydrogenase family 9 member A1: 135477483; aldehyde dehydrogenase family 7 member A1: 135472234.
- 5-Hydroxykynurenamine <=> 5-Hydroxykynurenine. 5-Hydroxykynurenamine + CO2 <=> 5-Hydroxykynurenine (R04909, EC 4.1.1.28). Catalysed by aromatic-L-amino-acid/L-tryptophan decarboxylase: 135480143.
- Se-Methyl-L-selenocysteine <=> Methaneselenol. Se-Methyl-L-selenocysteine + H2O <=> Pyruvate + Ammonia + Methaneselenol (R09366, EC 4.4.1.1, 4.4.1.13). Catalysed by kynurenine---oxoglutarate transaminase / cysteine-S-conjugate beta-lyase / glutamine---phenylpyruvate transaminase: 135480182; cystathionine gamma-lyase: 135470268.
- L-Selenocystathionine <=> Selenohomocysteine. L-Selenocystathionine + H2O <=> Selenohomocysteine + Ammonia + Pyruvate (R04941, EC 4.4.1.13). Catalysed by kynurenine---oxoglutarate transaminase / cysteine-S-conjugate beta-lyase / glutamine---phenylpyruvate transaminase: 135480182.
- Selenohomocysteine <=> L-Selenomethionine. Selenohomocysteine + 5-Methyltetrahydropteroyltri-L-glutamate <=> L-Selenomethionine + Tetrahydropteroyltri-L-glutamate (R09365, EC 2.1.1.13). Catalysed by 5-methyltetrahydrofolate--homocysteine methyltransferase: 135466258.
- L-Selenomethionine <=> Methaneselenol. L-Selenomethionine + H2O <=> Methaneselenol + Ammonia + 2-Oxobutanoate (R04770, EC 4.4.1.1). Catalysed by cystathionine gamma-lyase: 135470268.
- L-Selenomethionine <=> Selenomethionyl-tRNA(Met). ATP + L-Selenomethionine + tRNA(Met) <=> AMP + Diphosphate + Selenomethionyl-tRNA(Met) (R04773, EC 6.1.1.10). Catalysed by methionyl-tRNA synthetase: 135461560, 135479277.
- GA1 <=> GA2. GA1 + H2O <=> GA2 + D-Galactose (R05112, EC 3.2.1.23). Catalysed by beta-galactosidase: 135477582.
- GA2 <=> Lactosylceramide. GA2 + H2O <=> Lactosylceramide + N-Acetyl-D-galactosamine (R03492, EC 3.2.1.52). Catalysed by hexosaminidase: 135468336.
- trans-3-Chloroacrylic acid <=> trans-3-Chloroallyl aldehyde. trans-3-Chloroallyl aldehyde + H2O <=> trans-3-Chloroacrylic acid + 2 H+ (R05237, EC 1.2.1.3). Catalysed by aldehyde dehydrogenase (NAD+): 135474056, 135479610, 135480252.
- trans-3-Chloroallyl aldehyde <=> trans-3-Chloro-2-propene-1-ol. trans-3-Chloro-2-propene-1-ol + NAD+ <=> trans-3-Chloroallyl aldehyde + NADH + H+ (R05233, EC 1.1.1.1). Catalysed by S-(hydroxymethyl)glutathione dehydrogenase / alcohol dehydrogenase: 135462090; alcohol dehydrogenase, propanol-preferring: 135477752.
- cis-3-Chloroacrylic acid <=> cis-3-Chloroallyl aldehyde. cis-3-Chloroallyl aldehyde + H2O <=> cis-3-Chloroacrylic acid + 2 H+ (R05238, EC 1.2.1.3). Catalysed by aldehyde dehydrogenase (NAD+): 135474056, 135479610, 135480252.
- cis-3-Chloroallyl aldehyde <=> cis-3-Chloro-2-propene-1-ol. cis-3-Chloro-2-propene-1-ol + NAD+ <=> cis-3-Chloroallyl aldehyde + NADH + H+ (R05234, EC 1.1.1.1). Catalysed by S-(hydroxymethyl)glutathione dehydrogenase / alcohol dehydrogenase: 135462090; alcohol dehydrogenase, propanol-preferring: 135477752.
- Chloroacetic acid <=> Chloroacetaldehyde. Chloroacetaldehyde + NAD+ + H2O <=> Chloroacetic acid + NADH + H+ (R05286, EC 1.2.1.3). Catalysed by aldehyde dehydrogenase (NAD+): 135474056, 135479610, 135480252.
- cis-2-Chloro-4-carboxymethylenebut-2-en-1,4-olide <=> 2-Chloromaleylacetate. cis-2-Chloro-4-carboxymethylenebut-2-en-1,4-olide + H2O <=> 2-Chloromaleylacetate (R05511, EC 3.1.1.45). Catalysed by carboxymethylenebutenolidase: 135464128.
- Reduced riboflavin <=> Riboflavin. Reduced riboflavin + NADP+ <=> Riboflavin + NADPH + H+ (R05707, EC 1.5.1.30). Catalysed by biliverdin reductase / flavin reductase: 135466868.
- 1-Phosphatidyl-1D-myo-inositol 3,5-bisphosphate <=> 1-Phosphatidyl-1D-myo-inositol 3-phosphate. ATP + 1-Phosphatidyl-1D-myo-inositol 3-phosphate <=> ADP + 1-Phosphatidyl-1D-myo-inositol 3,5-bisphosphate (R05802, EC 2.7.1.150). Catalysed by 1-phosphatidylinositol-3-phosphate 5-kinase: 135464410.
- Forssman antigen <=> Globoside. H2O + Forssman antigen <=> N-Acetyl-D-galactosamine + Globoside (R05966, EC 3.2.1.49). Catalysed by alpha-N-acetylgalactosaminidase: 135473091.
- Globo-H <=> Galactosylgloboside. GDP-L-fucose + Galactosylgloboside <=> GDP + Globo-H (R05968, EC 2.4.1.69). Catalysed by galactoside 2-L-fucosyltransferase 1/2: 135464859, 135473852.
- Gal-TypeIIA glycolipid <=> Type IIIH glycolipid. GDP-L-fucose + Gal-TypeIIA glycolipid <=> GDP + Type IIIH glycolipid (R06031, EC 2.4.1.69). Catalysed by galactoside 2-L-fucosyltransferase 1/2: 135464859, 135473852.
- 15(S)-HPETE <=> (15S)-15-Hydroxy-5,8,11-cis-13-trans-eicosatetraenoate. 2 Glutathione + 15(S)-HPETE <=> Glutathione disulfide + (15S)-15-Hydroxy-5,8,11-cis-13-trans-eicosatetraenoate + H2O (R07035, EC 1.11.1.12). Catalysed by phospholipid-hydroperoxide glutathione peroxidase: 135469897.
- 1-(1-Alkenyl)-sn-glycero-3-phosphoethanolamine <=> O-1-Alk-1-enyl-2-acyl-sn-glycero-3-phosphoethanolamine. O-1-Alk-1-enyl-2-acyl-sn-glycero-3-phosphoethanolamine + H2O <=> 1-(1-Alkenyl)-sn-glycero-3-phosphoethanolamine + Carboxylate (R07379, EC 3.1.1.4). Catalysed by secretory phospholipase A2: 135469497, 135475083; phospholipase B1, membrane-associated: 135467781; cytosolic phospholipase A2: 135479159, 135479842, 135479845, 135479848; calcium-independent phospholipase A2: 135467262; HRAS-like suppressor 3: 135464150.
- 1-(1-Alkenyl)-sn-glycero-3-phosphoethanolamine <=> 1-(1-Alkenyl)-sn-glycerol. 1-(1-Alkenyl)-sn-glycero-3-phosphoethanolamine + H2O <=> 1-(1-Alkenyl)-sn-glycerol + Ethanolamine phosphate (R07380, EC 3.1.4.-). Catalysed by ectonucleotide pyrophosphatase/phosphodiesterase family member 6: 135461965.
- 1-(1-Alkenyl)-sn-glycero-3-phosphoethanolamine <=> 1-(1-Alkenyl)-sn-glycero-3-phosphate. 1-(1-Alkenyl)-sn-glycero-3-phosphoethanolamine + H2O <=> 1-(1-Alkenyl)-sn-glycero-3-phosphate + Ethanolamine (R07388, EC 3.1.4.39). Catalysed by lysophospholipase D: 135476726.
- 4-Fluoromuconolactone <=> 2-Maleylacetate. 4-Fluoromuconolactone + H2O <=> 2-Maleylacetate + Hydrofluoric acid (R08121, EC 3.1.1.45). Catalysed by carboxymethylenebutenolidase: 135464128.
- 9-cis-Retinal <=> 9-cis-Retinoic acid. 9-cis-Retinal + NAD+ + H2O <=> 9-cis-Retinoic acid + NADH + H+ (R08385, EC 1.2.1.36). Catalysed by retinal dehydrogenase: 135473735.
- 9-cis-Retinol <=> 9-cis-Retinal. 9-cis-Retinol + NADP+ <=> 9-cis-Retinal + NADPH + H+ (R08383, EC 1.1.1.-). Catalysed by dehydrogenase/reductase SDR family member 4: 135465397.
- N-Acetyl-D-galactosamine <=> N-Acetyl-alpha-D-galactosamine 1-phosphate. N-Acetyl-D-galactosamine + ATP <=> N-Acetyl-alpha-D-galactosamine 1-phosphate + ADP (R08967, EC 2.7.1.157). Catalysed by N-acetylgalactosamine kinase: 135472685.
- Prostaglandin F2alpha <=> Prostaglandin H2. Thioredoxin + Prostaglandin H2 <=> Thioredoxin disulfide + Prostaglandin F2alpha (R09506, EC 1.11.1.20). Catalysed by prostamide/prostaglandin F2alpha synthase: 135475410.
- FADH2 <=> FAD. FAD + NADPH + H+ <=> FADH2 + NADP+ (R09520, EC 1.5.1.30). Catalysed by biliverdin reductase / flavin reductase: 135466868.
- Phosphatidylinositol-3,4,5-trisphosphate <=> 1-Phosphatidyl-1D-myo-inositol 3,4-bisphosphate. Phosphatidylinositol-3,4,5-trisphosphate + H2O <=> 1-Phosphatidyl-1D-myo-inositol 3,4-bisphosphate + Orthophosphate (R09827, EC 3.1.3.36, 3.1.3.86). Catalysed by inositol polyphosphate 5-phosphatase INPP5B/F: 135481884; phosphatidylinositol-3,4,5-trisphosphate 5-phosphatase 2: 135479123; inositol polyphosphate 5-phosphatase INPP5E: 135480324; synaptojanin: 135466647.
- Leukotriene C4 <=> Leukotriene D4. Leukotriene C4 + H2O <=> Leukotriene D4 + L-Glutamate (R09875, EC 3.4.19.14). Catalysed by gamma-glutamyltranspeptidase / glutathione hydrolase / leukotriene-C4 hydrolase: 135464002, 135476505, 135479429, 135480286.
- Linamarin <=> Acetone cyanohydrin. Linamarin + H2O <=> Acetone cyanohydrin + beta-D-Glucose (R10040, EC 3.2.1.21). Catalysed by beta-glucosidase: 135462856, 135463109, 135463130, 135482386.
- Very-long-chain (3R)-3-hydroxyacyl-CoA <=> Very-long-chain 3-oxoacyl-CoA. Very-long-chain (3R)-3-hydroxyacyl-CoA + NADP+ <=> Very-long-chain 3-oxoacyl-CoA + NADPH + H+ (R10826, EC 1.1.1.330). Catalysed by 17beta-estradiol 17-dehydrogenase / very-long-chain 3-oxoacyl-CoA reductase: 135468395.
- 1-Phosphatidyl-1D-myo-inositol 3,5-bisphosphate <=> 1-Phosphatidyl-1D-myo-inositol 5-phosphate. 1-Phosphatidyl-1D-myo-inositol 3,5-bisphosphate + H2O <=> 1-Phosphatidyl-1D-myo-inositol 5-phosphate + Orthophosphate (R10928, EC 3.1.3.95). Catalysed by myotubularin-related protein 1/2: 135472243; myotubularin-related protein 3/4: 135476281; myotubularin-related protein 6/7/8: 135472170; myotubularin-related protein 14: 135469886.
- (S)-2-Aminobutanoate <=> 2-Oxobutanoate. (S)-2-Aminobutanoate + 2-Oxoglutarate <=> 2-Oxobutanoate + L-Glutamate (R10991, EC 2.6.1.42). Catalysed by branched-chain amino acid aminotransferase: 135468612.
- (S)-2-Aminobutanoate <=> 2-Oxobutanoate. L-Alanine + 2-Oxobutanoate <=> Pyruvate + (S)-2-Aminobutanoate (R10992, EC 2.6.1.44). Catalysed by alanine-glyoxylate transaminase / (R)-3-amino-2-methylpropionate-pyruvate transaminase: 135465659.
- (S)-2-Aminobutanoate <=> gamma-L-Glutamyl-L-2-aminobutyrate. ATP + L-Glutamate + (S)-2-Aminobutanoate <=> ADP + Orthophosphate + gamma-L-Glutamyl-L-2-aminobutyrate (R10993, EC 6.3.2.2). Catalysed by glutamate---cysteine ligase catalytic subunit: 135463718; glutamate---cysteine ligase regulatory subunit: 135480946.
- gamma-L-Glutamyl-L-2-aminobutyrate <=> Ophthalmate. ATP + gamma-L-Glutamyl-L-2-aminobutyrate + Glycine <=> ADP + Orthophosphate + Ophthalmate (R10994, EC 6.3.2.3). Catalysed by glutathione synthase: 135475027.
- Isomaltose <=> D-Glucose. Isomaltose + H2O <=> alpha-D-Glucose + D-Glucose (R01718, EC 3.2.1.10). Catalysed by sucrase-isomaltase: 135479549.
- 1-Phosphatidyl-1D-myo-inositol 3,5-bisphosphate <=> 1-Phosphatidyl-1D-myo-inositol 3-phosphate. 1-Phosphatidyl-1D-myo-inositol 3,5-bisphosphate + H2O <=> 1-Phosphatidyl-1D-myo-inositol 3-phosphate + Orthophosphate (R12124, EC 3.1.3.-). Catalysed by phosphatidylinositol 3,5-bisphosphate 5-phosphatase: 135462074.
- Dolichol <=> Dolichyl phosphate. CTP + Dolichol <=> CDP + Dolichyl phosphate (R01018, EC 2.7.1.108). Catalysed by dolichol kinase: 135473380.
- C22972 <=> C22966 + Hexadecanoic acid. C22972 + H2O <=> C22966 + Hexadecanoic acid (R12687, EC 3.-.-.-). Catalysed by GPI inositol-deacylase: 135468370.
- C22966 <=> C22967. C22966 + H2O <=> C22967 + Unsaturated fatty acid (R13395, EC 3.1.1.-). Catalysed by post-GPI attachment to proteins factor 3: 135477508.
- Daidzin <=> Daidzein. Daidzin + H2O <=> Daidzein + beta-D-Glucose (R13051, EC 3.2.1.21). Catalysed by beta-glucosidase: 135462856, 135463109, 135463130, 135482386.
- Acyl-[acyl-carrier protein] + Malonyl-[acyl-carrier protein] <=> 3-Oxoacyl-[acyl-carrier protein] + CO2 + Acyl-carrier protein (R02768, EC 2.3.1.179). Catalysed by 3-oxoacyl-[acyl-carrier-protein] synthase II: 135477217.

## Other genes on the map
- 135474941: ubiquinol-cytochrome c reductase iron-sulfur subunit [K00411; EC 7.1.1.8]
- 135481456: LOW QUALITY PROTEIN: cytochrome b-like [K00412]
- 135465567: ubiquinol-cytochrome c reductase cytochrome c1 subunit [K00413]
- 135480897: cytochrome b-c1 complex subunit 2, mitochondrial-like [K00415]
- 135471580: ubiquinol-cytochrome c reductase subunit 6 [K00416]
- 135464238: ubiquinol-cytochrome c reductase subunit 7 [K00417]
- 135473978: ubiquinol-cytochrome c reductase subunit 8 [K00418]
- 135466770: stearoyl-CoA desaturase (Delta-9 desaturase) [K00507; EC 1.14.19.1]
- 135466932: galactosylgalactosylxylosylprotein 3-beta-glucuronosyltransferase 1 [K00735; EC 2.4.1.135]
- 135475097: heparosan-N-sulfate-glucuronate 5-epimerase [K01793; EC 5.1.3.17]
- ATP8 (79134695): F-type H+-transporting ATPase subunit 8 [K02125]
- ATP6 (79134710): F-type H+-transporting ATPase subunit a [K02126]
- 135481919: F-type H+-transporting ATPase subunit b [K02127]
- 135479075: F-type H+-transporting ATPase subunit c [K02128]
- 135469144: F-type H+-transporting ATPase subunit e [K02129]
- 135461350: F-type H+-transporting ATPase subunit f [K02130]
- 135477805: F-type H+-transporting ATPase subunit 6 [K02131]
- 135472146: F-type H+-transporting ATPase subunit alpha [K02132]
- 135477453: F-type H+-transporting ATPase subunit beta [K02133; EC 7.1.2.2]
- 135471134: F-type H+-transporting ATPase subunit delta [K02134]
- 135470498: F-type H+-transporting ATPase subunit gamma [K02136]
- 135481770: F-type H+-transporting ATPase subunit O [K02137]
- 135482336: F-type H+-transporting ATPase subunit d [K02138]
- 135461629: F-type H+-transporting ATPase subunit g [K02140]
- 135463973: V-type H+-transporting ATPase subunit H [K02144]
- 135472212: V-type H+-transporting ATPase subunit A [K02145; EC 7.1.2.2]
- 135474871: V-type H+-transporting ATPase subunit d [K02146]
- 135469046: V-type proton ATPase subunit B [K02147]
- 135468602: V-type H+-transporting ATPase subunit C [K02148]
- 135467766: V-type H+-transporting ATPase subunit D [K02149]
- 135472401: V-type H+-transporting ATPase subunit E [K02150]
- 135481804: V-type H+-transporting ATPase subunit F [K02151]
- 135480683: V-type H+-transporting ATPase subunit G [K02152]
- 135461986: V-type proton ATPase 116 kDa subunit a 1-like isoform X1 [K02154]
- 135481935: V-type proton ATPase 116 kDa subunit a 1-like [K02154]
- 135472207: V-type H+-transporting ATPase 16kDa proteolipid subunit [K02155]
- COX1 (79134697): cytochrome c oxidase subunit 1 [K02256; EC 7.1.1.9]
- 135481877: cytochrome c oxidase assembly protein subunit 11 [K02258]
- 135471565: cytochrome c oxidase assembly protein subunit 17 [K02260]
- 135481470: cytochrome c oxidase subunit 3 [K02262]
- COX3 (79134717): cytochrome c oxidase subunit 3 [K02262]
- 135475485: cytochrome c oxidase subunit 4 [K02263]
- 135472254: cytochrome c oxidase subunit 5a [K02264]
- 135470452: cytochrome c oxidase subunit 5b [K02265]
- 135476671: cytochrome c oxidase subunit 6a [K02266]
- 135481861: cytochrome c oxidase subunit 6b [K02267]
- 135470811: cytochrome c oxidase subunit 6c [K02268]
- 135468821: cytochrome c oxidase subunit 7a [K02270]
- 135468662: L-fucose mutarotase [K02431; EC 5.1.3.29]
- 135472282: glucosamine-6-phosphate deaminase [K02564; EC 3.5.99.6]
- 135467813: heparan sulfate N-deacetylase/N-sulfotransferase NDST2 [K02577; EC 3.5.1.-, 2.8.2.8]
- 135465596: MFS transporter, PAT family, solute carrier family 33 (acetyl-CoA transportor), member 1 [K03372; EC 2.3.1.-]
- 135470155: V-type H+-transporting ATPase 21kDa proteolipid subunit [K03661]
- 135470557: V-type H+-transporting ATPase S1 subunit [K03662]
- 135473145: NADH dehydrogenase (ubiquinone) Fe-S protein 4 [K03937]
- 135471351: NADH dehydrogenase (ubiquinone) Fe-S protein 5 [K03938]
- 135461352: NADH dehydrogenase (ubiquinone) Fe-S protein 6 [K03939]
- 135472841: NADH dehydrogenase (ubiquinone) 1 alpha subcomplex subunit 2 [K03946]
- 135461862: NADH dehydrogenase (ubiquinone) 1 alpha subcomplex subunit 4 [K03948]
- 135469710: NADH dehydrogenase (ubiquinone) 1 alpha subcomplex subunit 5 [K03949]
- 135482017: NADH dehydrogenase (ubiquinone) 1 alpha subcomplex subunit 6 [K03950]
- 135471688: NADH dehydrogenase (ubiquinone) 1 alpha subcomplex subunit 7 [K03951]
- 135461608: NADH dehydrogenase (ubiquinone) 1 alpha subcomplex subunit 8 [K03952]
- 135466373: NADH dehydrogenase (ubiquinone) 1 alpha subcomplex subunit 9 [K03953]
- 135477680: NADH dehydrogenase (ubiquinone) 1 alpha subcomplex subunit 10 [K03954]
- 135482083: NADH dehydrogenase (ubiquinone) 1 alpha/beta subcomplex 1, acyl-carrier protein [K03955]
- 135481710: NADH dehydrogenase (ubiquinone) 1 alpha subcomplex subunit 11 [K03956]
- 135462031: NADH dehydrogenase (ubiquinone) 1 beta subcomplex subunit 2 [K03958]
- 135461378: NADH dehydrogenase (ubiquinone) 1 beta subcomplex subunit 4 [K03960]
- 135474790: NADH dehydrogenase (ubiquinone) 1 beta subcomplex subunit 5 [K03961]
- 135470411: NADH dehydrogenase (ubiquinone) 1 beta subcomplex subunit 6 [K03962]
- 135471733: NADH dehydrogenase (ubiquinone) 1 beta subcomplex subunit 7 [K03963]
- 135481971: NADH dehydrogenase (ubiquinone) 1 beta subcomplex subunit 8 [K03964]
- 135465885: NADH dehydrogenase (ubiquinone) 1 beta subcomplex subunit 9 [K03965]
- 135461389: NADH dehydrogenase (ubiquinone) 1 beta subcomplex subunit 10 [K03966]
- 135473847: NADH dehydrogenase (ubiquinone) 1 subunit C2 [K03968]
- 135465755: GPI-anchor transamidase subunit GAA1 [K05289]
- 135480911: GPI-anchor transamidase subunit K [K05290]
- 135477126: GPI-anchor transamidase subunit S [K05291]
- 135465667: GPI-anchor transamidase subunit T [K05292]
- 135474873: GPI-anchor transamidase subunit U [K05293]
- 135477908: cytochrome c [K08738]
- 135471154: NADH dehydrogenase (ubiquinone) 1 beta subcomplex subunit 11 [K11351]
- 135470341: NADH dehydrogenase (ubiquinone) 1 alpha subcomplex subunit 12 [K11352]
- 135473775: NADH dehydrogenase (ubiquinone) 1 alpha subcomplex subunit 13 [K11353]
- 135467846: dihydrolipoamide dehydrogenase-binding protein of pyruvate dehydrogenase complex [K13997]
- 135471155: 6-phosphofructo-2-kinase / fructose-2,6-biphosphatase 4 [K19030; EC 2.7.1.105, 3.1.3.46]
- 135471836: pyruvate dehydrogenase (NADP+) [K21682; EC 1.2.1.51]
- 135465475: tyrosine decarboxylase [K22329; EC 4.1.1.25]

## Modules complete in this genome
- Serine biosynthesis, glycerate-3P => serine (M00020)
- GABA (gamma-Aminobutyrate) shunt (M00027)
- Thyroid hormone biosynthesis, tyrosine => triiodothyronine/thyroxine (M00043)
- C10-C20 isoprenoid biosynthesis, non-plant eukaryotes (M00367)
- Urea cycle (M00029)
- Ubiquinone biosynthesis, eukaryotes, 4-hydroxybenzoate + polyprenyl-PP => ubiquinone (M00128)
- Ascorbate biosynthesis, animals, glucose-1P => ascorbate (M00129)
- Pyrimidine degradation, uracil => beta-alanine, thymine => 3-aminoisobutanoate (M00046)
- De novo purine biosynthesis, PRPP + glutamine => IMP (M00048)
- Adenine ribonucleotide biosynthesis, IMP => ADP,ATP (M00049)
- Guanine ribonucleotide biosynthesis, IMP => GDP,GTP (M00050)
- Pyrimidine ribonucleotide biosynthesis, UMP => UDP/UTP,CDP/CTP (M00052)
- Inositol phosphate metabolism, Ins(1,3,4,5)P4 => Ins(1,3,4)P3 => myo-inositol (M00131)
- Inositol phosphate metabolism, Ins(1,3,4)P3 => phytate (M00132)
- Polyamine biosynthesis, arginine => ornithine => putrescine (M00134)
- Lysine degradation, lysine => saccharopine => acetoacetyl-CoA (M00032)
- Deoxyribonucleotide biosynthesis, ADP/GDP/CDP/UDP => dATP/dGTP/dCTP/dUTP (M00053)
- Methionine salvage pathway (M00034)
- Leucine degradation, leucine => acetoacetate + acetyl-CoA (M00036)
- beta-Oxidation, acyl-CoA synthesis (M00086)
- N-glycan precursor biosynthesis (M00055)
- Glycosaminoglycan biosynthesis, linkage tetrasaccharide (M00057)
- Glycosaminoglycan biosynthesis, chondroitin sulfate backbone (M00058)
- Glycosaminoglycan biosynthesis, heparan sulfate backbone (M00059)
- Cysteine biosynthesis, homocysteine + serine => cysteine (M00338)
- Tryptophan metabolism, tryptophan => kynurenine => 2-aminomuconate (M00038)
- Catecholamine biosynthesis, tyrosine => dopamine => noradrenaline => adrenaline (M00042)
- Tyrosine degradation, tyrosine => homogentisate (M00044)
- Histidine degradation, histidine => N-formiminoglutamate => glutamate (M00045)
- NADH dehydrogenase (ubiquinone) Fe-S protein/flavoprotein complex, mitochondria (M00143)
- Succinate dehydrogenase (ubiquinone) (M00148)
- Citrate cycle, first carbon oxidation, oxaloacetate => 2-oxoglutarate (M00010)
- Citrate cycle, second carbon oxidation, 2-oxoglutarate => oxaloacetate (M00011)
- Glycolysis, core module involving three-carbon compounds (M00002)
- Gluconeogenesis, oxaloacetate => fructose-6P (M00003)
- Pentose phosphate pathway (Pentose phosphate cycle) (M00004)
- PRPP biosynthesis, ribose-5P => PRPP (M00005)
- Pentose phosphate pathway, oxidative phase, glucose-6P => ribulose-5P (M00006)
- Glycolysis (Embden-Meyerhof pathway), glucose => pyruvate (M00001)
- Glutathione biosynthesis, glutamate => glutathione (M00118)
- Pentose phosphate pathway, non-oxidative phase, fructose-6P => ribose-5P (M00007)
- Glucuronate pathway (uronate pathway) (M00014)
- Proline biosynthesis, glutamate => proline (M00015)
- Coenzyme A biosynthesis, pantothenate => CoA (M00120)
- C5 isoprenoid biosynthesis, mevalonate pathway (M00095)
- Acylglycerol degradation (M00098)
- Sphingosine biosynthesis (M00099)
- Sphingosine degradation (M00100)
- Propanoyl-CoA metabolism, propanoyl-CoA => succinyl-CoA (M00741)
- Cytochrome bc1 complex respiratory unit (M00151)
- UDP-Glc biosynthesis, Glc => UDP-Glc (M00549)
- Betaine biosynthesis, choline => betaine (M00555)
- Glycine cleavage system (M00621)
- Galactose degradation, Leloir pathway, galactose => alpha-D-glucose-1P (M00632)
- UDP-Gal biosynthesis, Gal => UDP-Gal (M00554)
- N-glycan precursor trimming (M00073)
- Keratan sulfate degradation (M00079)
- Fatty acid biosynthesis, initiation (M00082)
- Fatty acid biosynthesis, elongation (M00083)
- Pyruvate oxidation, pyruvate => acetyl-CoA (M00307)
- Fatty acid elongation in mitochondria (M00085)
- beta-Oxidation (M00087)
- Triacylglycerol biosynthesis (M00089)
- Phosphatidylcholine (PC) biosynthesis, choline => PC (M00090)
- Phosphatidylcholine (PC) biosynthesis, PE => PC (M00091)
- Phosphatidylethanolamine (PE) biosynthesis, ethanolamine => PE (M00092)
- Ceramide biosynthesis (M00094)
- Heme biosynthesis, animals and fungi, glycine => heme (M00868)
- Tetrahydrobiopterin biosynthesis, GTP => BH4 (M00842)
- Arginine biosynthesis, ornithine => arginine (M00844)
- Glycogen degradation, glycogen => glucose-6P (M00855)
- Lipoic acid biosynthesis, eukaryotes, octanoyl-ACP => dihydrolipoyl-H (M00882)
- Lipoic acid biosynthesis, animals and bacteria, octanoyl-ACP => dihydrolipoyl-H => dihydrolipoyl-E2 (M00883)
- Molybdenum cofactor biosynthesis, GTP => molybdenum cofactor (M00880)
- UDP-GlcNAc biosynthesis, eukaryotes, Fru-6P => UDP-GlcNAc (M00892)
- Pyrimidine deoxyribonucleotide biosynthesis, UDP => dTTP (M00938)
- Proline degradation, proline => glutamate (M00970)
- Proline metabolism (M00972)
- Betaine metabolism, animals, betaine => glycine (M00974)
- NAD biosynthesis, tryptophan => quinolinate => NAD (M00912)
- Pyridoxal phosphate biosynthesis, R5P + glyceraldehyde-3P + glutamine => pyridoxal-P (M00916)
- GDP-L-Fuc biosynthesis, GDP-Man => GDP-L-Fuc (M01016)
- GPI-anchor remodeling (M00983)
- UDP-GlcNAc biosynthesis, GlcNAc => UDP-GlcNAc (M01003)
- GDP-Man biosynthesis, Man => GDP-Man (M01015)
- GDP-Man biosynthesis, Fru-6P => GDP-Man (M01000)
- C19-Steroid hormone biosynthesis, pregnenolone => testosterone => dihydrotestosterone (M00976)
